A KEGG organism pathway
Organism: Stakelama tenebrarum (Prokaryotes > Bacteria > Alphaproteobacteria > Stakelama)
Genes are placed on KEGG's reference pathway by orthology. The organism may not use every step.

Reaction sequence 1:
(1) Pyruvate => (S)-2-Acetolactate. (S)-2-Acetolactate + CO2 <=> 2 Pyruvate (R00226, EC 2.2.1.6). Catalysed by acetolactate synthase I/II/III large subunit: G5C33_08260, G5C33_14305, G5C33_14525, ilvB (G5C33_15190), G5C33_16445; acetolactate synthase I/III small subunit: G5C33_05975, ilvN (G5C33_15195).
(2) (S)-2-Acetolactate <=> 3-Hydroxy-3-methyl-2-oxobutanoic acid (R05071, EC 1.1.1.86). Catalysed by ketol-acid reductoisomerase: ilvC (G5C33_15200).
(3) 3-Hydroxy-3-methyl-2-oxobutanoic acid => (R)-2,3-Dihydroxy-3-methylbutanoate. (R)-2,3-Dihydroxy-3-methylbutanoate + NADP+ <=> 3-Hydroxy-3-methyl-2-oxobutanoic acid + NADPH + H+ (R04440, EC 1.1.1.86). Catalysed by ketol-acid reductoisomerase: ilvC.
* Alternative to steps 2-3: (S)-2-Acetolactate => (R)-2,3-Dihydroxy-3-methylbutanoate. (R)-2,3-Dihydroxy-3-methylbutanoate + NADP+ <=> (S)-2-Acetolactate + NADPH + H+ (R04439, EC 1.1.1.86). Catalysed by ketol-acid reductoisomerase: ilvC.
(4) (R)-2,3-Dihydroxy-3-methylbutanoate => 3-Methyl-2-oxobutanoic acid. (R)-2,3-Dihydroxy-3-methylbutanoate <=> 3-Methyl-2-oxobutanoic acid + H2O (R04441, EC 4.2.1.9). Catalysed by dihydroxy-acid dehydratase: ilvD (G5C33_11500).
(5) 3-Methyl-2-oxobutanoic acid <=> L-Valine. L-Valine + 2-Oxoglutarate <=> 3-Methyl-2-oxobutanoic acid + L-Glutamate (R01214, EC 2.6.1.42). Catalysed by branched-chain amino acid aminotransferase: G5C33_07350, G5C33_16120.
(6) New starting compound: 2-Oxobutanoate => (S)-2-Aceto-2-hydroxybutanoate. Pyruvate + 2-Oxobutanoate <=> (S)-2-Aceto-2-hydroxybutanoate + CO2 (R08648, EC 2.2.1.6). Catalysed by acetolactate synthase I/II/III large subunit: G5C33_08260, G5C33_14305, G5C33_14525, ilvB, G5C33_16445; acetolactate synthase I/III small subunit: G5C33_05975, ilvN.
(7) (S)-2-Aceto-2-hydroxybutanoate <=> (R)-3-Hydroxy-3-methyl-2-oxopentanoate (R05069, EC 1.1.1.86). Catalysed by ketol-acid reductoisomerase: ilvC.
(8) (R)-3-Hydroxy-3-methyl-2-oxopentanoate => (R)-2,3-Dihydroxy-3-methylpentanoate. (R)-2,3-Dihydroxy-3-methylpentanoate + NADP+ <=> (R)-3-Hydroxy-3-methyl-2-oxopentanoate + NADPH + H+ (R05068, EC 1.1.1.86). Catalysed by ketol-acid reductoisomerase: ilvC.
(9) (R)-2,3-Dihydroxy-3-methylpentanoate => (S)-3-Methyl-2-oxopentanoic acid. (R)-2,3-Dihydroxy-3-methylpentanoate <=> (S)-3-Methyl-2-oxopentanoic acid + H2O (R05070, EC 4.2.1.9). Catalysed by dihydroxy-acid dehydratase: ilvD.
(10) (S)-3-Methyl-2-oxopentanoic acid <=> L-Isoleucine. L-Isoleucine + 2-Oxoglutarate <=> (S)-3-Methyl-2-oxopentanoic acid + L-Glutamate (R02199, EC 2.6.1.42). Catalysed by branched-chain amino acid aminotransferase: G5C33_07350, G5C33_16120.

Reaction sequence 2:
(1) L-Aspartate => 4-Phospho-L-aspartate. ATP + L-Aspartate <=> ADP + 4-Phospho-L-aspartate (R00480, EC 2.7.2.4). Catalysed by aspartate kinase: G5C33_02075.
(2) 4-Phospho-L-aspartate => L-Aspartate 4-semialdehyde. L-Aspartate 4-semialdehyde + Orthophosphate + NADP+ <=> 4-Phospho-L-aspartate + NADPH + H+ (R02291, EC 1.2.1.11). Catalysed by aspartate-semialdehyde dehydrogenase: G5C33_09810.
(3) L-Aspartate 4-semialdehyde => (2S,4S)-4-Hydroxy-2,3,4,5-tetrahydrodipicolinate. L-Aspartate 4-semialdehyde + Pyruvate <=> (2S,4S)-4-Hydroxy-2,3,4,5-tetrahydrodipicolinate + H2O (R10147, EC 4.3.3.7). Catalysed by 4-hydroxy-tetrahydrodipicolinate synthase: G5C33_09680.
(4) (2S,4S)-4-Hydroxy-2,3,4,5-tetrahydrodipicolinate => 2,3,4,5-Tetrahydrodipicolinate. 2,3,4,5-Tetrahydrodipicolinate + NAD+ + H2O <=> (2S,4S)-4-Hydroxy-2,3,4,5-tetrahydrodipicolinate + NADH + H+ (R04198, EC 1.17.1.8). Catalysed by 4-hydroxy-tetrahydrodipicolinate reductase: G5C33_18125. Alternatively: 2,3,4,5-Tetrahydrodipicolinate + NADP+ + H2O <=> (2S,4S)-4-Hydroxy-2,3,4,5-tetrahydrodipicolinate + NADPH + H+ (R04199, EC 1.17.1.8). Catalysed by 4-hydroxy-tetrahydrodipicolinate reductase: G5C33_18125.
(5) 2,3,4,5-Tetrahydrodipicolinate => N-Succinyl-2-L-amino-6-oxoheptanedioate. Succinyl-CoA + 2,3,4,5-Tetrahydrodipicolinate + H2O <=> CoA + N-Succinyl-2-L-amino-6-oxoheptanedioate (R04365, EC 2.3.1.117). Catalysed by 2,3,4,5-tetrahydropyridine-2,6-dicarboxylate N-succinyltransferase: dapD (G5C33_17810).
(6) N-Succinyl-2-L-amino-6-oxoheptanedioate => N-Succinyl-LL-2,6-diaminoheptanedioate. N-Succinyl-LL-2,6-diaminoheptanedioate + 2-Oxoglutarate <=> N-Succinyl-2-L-amino-6-oxoheptanedioate + L-Glutamate (R04475, EC 2.6.1.17). Catalysed by acetylornithine/N-succinyldiaminopimelate aminotransferase: G5C33_04465, G5C33_10450; N-succinyldiaminopimelate aminotransferase: G5C33_08900.
(7) N-Succinyl-LL-2,6-diaminoheptanedioate => LL-2,6-Diaminoheptanedioate. N-Succinyl-LL-2,6-diaminoheptanedioate + H2O <=> Succinate + LL-2,6-Diaminoheptanedioate (R02734, EC 3.5.1.18). Catalysed by succinyl-diaminopimelate desuccinylase: dapE (G5C33_07085).
(8) LL-2,6-Diaminoheptanedioate <=> meso-2,6-Diaminoheptanedioate (R02735, EC 5.1.1.7). Catalysed by diaminopimelate epimerase: dapF (G5C33_18490).
(9) meso-2,6-Diaminoheptanedioate => L-Lysine. meso-2,6-Diaminoheptanedioate <=> L-Lysine + CO2 (R00451, EC 4.1.1.20). Catalysed by diaminopimelate decarboxylase: lysA (G5C33_02330), G5C33_13480.

Reaction sequence 3 (genes listed for only part of it):
(1) L-Aspartate => 4-Phospho-L-aspartate. Reaction R00480 (G5C33_02075), as in step 1 of reaction sequence 2.
(2) 4-Phospho-L-aspartate => L-Aspartate 4-semialdehyde. Reaction R02291 (G5C33_09810), as in step 2 of reaction sequence 2.
(3) L-Aspartate 4-semialdehyde => L-Homoserine. L-Homoserine + NAD+ <=> L-Aspartate 4-semialdehyde + NADH + H+ (R01773, EC 1.1.1.3). Catalysed by homoserine dehydrogenase: G5C33_00385. Alternatively: L-Homoserine + NADP+ <=> L-Aspartate 4-semialdehyde + NADPH + H+ (R01775, EC 1.1.1.3). Catalysed by homoserine dehydrogenase: G5C33_00385.
(4) L-Homoserine => O-Succinyl-L-homoserine. Succinyl-CoA + L-Homoserine <=> CoA + O-Succinyl-L-homoserine (R01777, EC 2.3.1.46). Catalysed by homoserine O-acetyltransferase/O-succinyltransferase: G5C33_00835.
(5) O-Succinyl-L-homoserine => L-Cystathionine. O-Succinyl-L-homoserine + L-Cysteine <=> L-Cystathionine + Succinate (R03260, EC 2.5.1.48). Catalysed by cystathionine gamma-synthase: G5C33_05665.
(6) From the product of step 3: L-Homoserine => O-Phospho-L-homoserine. ATP + L-Homoserine <=> ADP + O-Phospho-L-homoserine (R01771, EC 2.7.1.39). Catalysed by homoserine kinase type II: thrB (G5C33_04690).
(7) O-Phospho-L-homoserine => L-Cystathionine. Reaction R13363. No gene is listed for this step.
(8) L-Cystathionine => L-Homocysteine. L-Cystathionine + H2O <=> L-Homocysteine + Ammonia + Pyruvate (R01286, EC 4.4.1.13). Catalysed by cysteine-S-conjugate beta-lyase: metC (G5C33_17735).
(9) L-Homocysteine => L-Methionine. 5-Methyltetrahydrofolate + L-Homocysteine <=> Tetrahydrofolate + L-Methionine (R00946, EC 2.1.1.13). Catalysed by 5-methyltetrahydrofolate--homocysteine methyltransferase: G5C33_04320, metH (G5C33_04325).

Reaction sequence 4:
(1) 5-Phospho-alpha-D-ribose 1-diphosphate => 1-(5-Phospho-D-ribosyl)-ATP. 1-(5-Phospho-D-ribosyl)-ATP + Diphosphate <=> ATP + 5-Phospho-alpha-D-ribose 1-diphosphate (R01071, EC 2.4.2.17). Catalysed by ATP phosphoribosyltransferase: G5C33_04845; ATP phosphoribosyltransferase regulatory subunit: G5C33_00620.
(2) 1-(5-Phospho-D-ribosyl)-ATP => Phosphoribosyl-AMP. 1-(5-Phospho-D-ribosyl)-ATP + H2O <=> Phosphoribosyl-AMP + Diphosphate (R04035, EC 3.6.1.31). Catalysed by phosphoribosyl-ATP pyrophosphohydrolase: G5C33_16165.
(3) Phosphoribosyl-AMP => 5-(5-Phospho-D-ribosylaminoformimino)-1-(5-phosphoribosyl)-imidazole-4-carboxamide. Phosphoribosyl-AMP + H2O <=> 5-(5-Phospho-D-ribosylaminoformimino)-1-(5-phosphoribosyl)-imidazole-4-carboxamide (R04037, EC 3.5.4.19). Catalysed by phosphoribosyl-AMP cyclohydrolase: hisI (G5C33_13025).
(4) 5-(5-Phospho-D-ribosylaminoformimino)-1-(5-phosphoribosyl)-imidazole-4-carboxamide <=> N-(5'-Phospho-D-1'-ribulosylformimino)-5-amino-1-(5''-phospho-D-ribosyl)-4-imidazolecarboxamide (R04640, EC 5.3.1.16). Catalysed by phosphoribosylformimino-5-aminoimidazole carboxamide ribotide isomerase: hisA (G5C33_16150).
(5) N-(5'-Phospho-D-1'-ribulosylformimino)-5-amino-1-(5''-phospho-D-ribosyl)-4-imidazolecarboxamide => D-erythro-1-(Imidazol-4-yl)glycerol 3-phosphate. N-(5'-Phospho-D-1'-ribulosylformimino)-5-amino-1-(5''-phospho-D-ribosyl)-4-imidazolecarboxamide + L-Glutamine <=> D-erythro-1-(Imidazol-4-yl)glycerol 3-phosphate + 1-(5'-Phosphoribosyl)-5-amino-4-imidazolecarboxamide + L-Glutamate (R04558, EC 4.3.2.10). Catalysed by imidazole glycerol-phosphate synthase subunit HisF: hisF (G5C33_16155); imidazole glycerol-phosphate synthase subunit HisH: hisH (G5C33_16145).
(6) D-erythro-1-(Imidazol-4-yl)glycerol 3-phosphate => 3-(Imidazol-4-yl)-2-oxopropyl phosphate. D-erythro-1-(Imidazol-4-yl)glycerol 3-phosphate <=> 3-(Imidazol-4-yl)-2-oxopropyl phosphate + H2O (R03457, EC 4.2.1.19). Catalysed by imidazoleglycerol-phosphate dehydratase: hisB (G5C33_16135).
(7) 3-(Imidazol-4-yl)-2-oxopropyl phosphate => L-Histidinol phosphate. L-Histidinol phosphate + 2-Oxoglutarate <=> 3-(Imidazol-4-yl)-2-oxopropyl phosphate + L-Glutamate (R03243, EC 2.6.1.9). Catalysed by histidinol-phosphate aminotransferase: G5C33_00825, G5C33_13220.
(8) L-Histidinol phosphate => L-Histidinol. L-Histidinol phosphate + H2O <=> L-Histidinol + Orthophosphate (R03013, EC 3.1.3.15). Catalysed by histidinol-phosphatase: hisN (G5C33_02600).
(9) L-Histidinol => L-Histidinal. L-Histidinol + NAD+ <=> L-Histidinal + NADH + H+ (R03012, EC 1.1.1.23). Catalysed by histidinol dehydrogenase: hisD (G5C33_04840).
(10) L-Histidinal => L-Histidine. L-Histidinal + H2O + NAD+ <=> L-Histidine + NADH + H+ (R01163, EC 1.1.1.23). Catalysed by histidinol dehydrogenase: hisD.

Reaction sequence 5:
(1) Phosphoenolpyruvate + D-Erythrose 4-phosphate => 2-Dehydro-3-deoxy-D-arabino-heptonate 7-phosphate. Phosphoenolpyruvate + D-Erythrose 4-phosphate + H2O <=> 2-Dehydro-3-deoxy-D-arabino-heptonate 7-phosphate + Orthophosphate (R01826, EC 2.5.1.54). Catalysed by 3-deoxy-7-phosphoheptulonate synthase: G5C33_13235.
(2) 2-Dehydro-3-deoxy-D-arabino-heptonate 7-phosphate => 3-Dehydroquinate. 2-Dehydro-3-deoxy-D-arabino-heptonate 7-phosphate <=> 3-Dehydroquinate + Orthophosphate (R03083, EC 4.2.3.4). Catalysed by 3-dehydroquinate synthase: G5C33_15330.
(3) 3-Dehydroquinate => 3-Dehydroshikimate. 3-Dehydroquinate <=> 3-Dehydroshikimate + H2O (R03084, EC 4.2.1.10). Catalysed by 3-dehydroquinate dehydratase II: aroQ (G5C33_16465).
(4) 3-Dehydroshikimate => Shikimate. Shikimate + NADP+ <=> 3-Dehydroshikimate + NADPH + H+ (R02413, EC 1.1.1.25). Catalysed by shikimate dehydrogenase: aroE (G5C33_01165).
(5) Shikimate => Shikimate 3-phosphate. ATP + Shikimate <=> ADP + Shikimate 3-phosphate (R02412, EC 2.7.1.71). Catalysed by shikimate kinase: G5C33_15325.
(6) Shikimate 3-phosphate => 5-O-(1-Carboxyvinyl)-3-phosphoshikimate. Phosphoenolpyruvate + Shikimate 3-phosphate <=> Orthophosphate + 5-O-(1-Carboxyvinyl)-3-phosphoshikimate (R03460, EC 2.5.1.19). Catalysed by 3-phosphoshikimate 1-carboxyvinyltransferase: aroA (G5C33_16275).
(7) 5-O-(1-Carboxyvinyl)-3-phosphoshikimate => Chorismate. 5-O-(1-Carboxyvinyl)-3-phosphoshikimate <=> Chorismate + Orthophosphate (R01714, EC 4.2.3.5). Catalysed by chorismate synthase: aroC (G5C33_03325).

Reaction sequence 6:
(1) Chorismate => Anthranilate. Chorismate + Ammonia <=> Anthranilate + Pyruvate + H2O (R00985, EC 4.1.3.27). Catalysed by anthranilate synthase component I: G5C33_11955; anthranilate synthase component II: G5C33_11975. Alternatively: Chorismate + L-Glutamine <=> Anthranilate + Pyruvate + L-Glutamate (R00986, EC 4.1.3.27). Catalysed by anthranilate synthase component I: G5C33_11955; anthranilate synthase component II: G5C33_11975.
(2) Anthranilate => N-(5-Phospho-D-ribosyl)anthranilate. N-(5-Phospho-D-ribosyl)anthranilate + Diphosphate <=> Anthranilate + 5-Phospho-alpha-D-ribose 1-diphosphate (R01073, EC 2.4.2.18). Catalysed by anthranilate phosphoribosyltransferase: trpD (G5C33_11995).
(3) N-(5-Phospho-D-ribosyl)anthranilate <=> 1-(2-Carboxyphenylamino)-1-deoxy-D-ribulose 5-phosphate (R03509, EC 5.3.1.24). Catalysed by phosphoribosylanthranilate isomerase: G5C33_11430.
(4) 1-(2-Carboxyphenylamino)-1-deoxy-D-ribulose 5-phosphate => Indoleglycerol phosphate. 1-(2-Carboxyphenylamino)-1-deoxy-D-ribulose 5-phosphate <=> Indoleglycerol phosphate + CO2 + H2O (R03508, EC 4.1.1.48). Catalysed by indole-3-glycerol phosphate synthase: trpC (G5C33_12000).
(5) Indoleglycerol phosphate => L-Tryptophan. L-Serine + Indoleglycerol phosphate <=> L-Tryptophan + D-Glyceraldehyde 3-phosphate + H2O (R02722, EC 4.2.1.20). Catalysed by tryptophan synthase alpha chain: G5C33_11440; tryptophan synthase beta chain: trpB (G5C33_11435).

Reaction sequence 7:
(1) Glycerone phosphate <=> D-Glyceraldehyde 3-phosphate. D-Glyceraldehyde 3-phosphate <=> Glycerone phosphate (R01015, EC 5.3.1.1). Catalysed by triosephosphate isomerase (TIM): G5C33_11945.
(2) D-Glyceraldehyde 3-phosphate <=> 3-Phospho-D-glyceroyl phosphate. D-Glyceraldehyde 3-phosphate + Orthophosphate + NAD+ <=> 3-Phospho-D-glyceroyl phosphate + NADH + H+ (R01061, EC 1.2.1.12). Catalysed by glyceraldehyde 3-phosphate dehydrogenase (phosphorylating): gap (G5C33_12565).
(3) 3-Phospho-D-glyceroyl phosphate <=> 3-Phospho-D-glycerate. ATP + 3-Phospho-D-glycerate <=> ADP + 3-Phospho-D-glyceroyl phosphate (R01512, EC 2.7.2.3). Catalysed by phosphoglycerate kinase: G5C33_12555.
(4) 3-Phospho-D-glycerate <=> 2-Phospho-D-glycerate. 2-Phospho-D-glycerate <=> 3-Phospho-D-glycerate (R01518, EC 5.4.2.11). Catalysed by 2,3-bisphosphoglycerate-dependent phosphoglycerate mutase: gpmA (G5C33_17525).
(5) 2-Phospho-D-glycerate <=> Phosphoenolpyruvate. 2-Phospho-D-glycerate <=> Phosphoenolpyruvate + H2O (R00658, EC 4.2.1.11). Catalysed by enolase 1/2/3: eno (G5C33_12210).
(6) Phosphoenolpyruvate => Pyruvate. ATP + Pyruvate <=> ADP + Phosphoenolpyruvate (R00200, EC 2.7.1.40). Catalysed by pyruvate kinase: pyk (G5C33_17485).

Reaction sequence 8:
(1) L-Glutamate => N-Acetyl-L-glutamate. Acetyl-CoA + L-Glutamate <=> CoA + N-Acetyl-L-glutamate (R00259, EC 2.3.1.1). Catalysed by glutamate N-acetyltransferase / amino-acid N-acetyltransferase: argJ (G5C33_09905).
(2) N-Acetyl-L-glutamate => N-Acetyl-L-glutamate 5-phosphate. ATP + N-Acetyl-L-glutamate <=> ADP + N-Acetyl-L-glutamate 5-phosphate (R02649, EC 2.7.2.8). Catalysed by acetylglutamate kinase: argB (G5C33_18830).
(3) N-Acetyl-L-glutamate 5-phosphate => N-Acetyl-L-glutamate 5-semialdehyde. N-Acetyl-L-glutamate 5-semialdehyde + Orthophosphate + NADP+ <=> N-Acetyl-L-glutamate 5-phosphate + NADPH + H+ (R03443, EC 1.2.1.38). Catalysed by N-acetyl-gamma-glutamyl-phosphate reductase: argC (G5C33_11625).
(4) N-Acetyl-L-glutamate 5-semialdehyde => N-Acetylornithine. N-Acetylornithine + 2-Oxoglutarate <=> N-Acetyl-L-glutamate 5-semialdehyde + L-Glutamate (R02283, EC 2.6.1.11). Catalysed by acetylornithine/N-succinyldiaminopimelate aminotransferase: G5C33_04465, G5C33_10450.
(5) N-Acetylornithine => L-Ornithine. N-Acetylornithine + L-Glutamate <=> L-Ornithine + N-Acetyl-L-glutamate (R02282, EC 2.3.1.35). Catalysed by glutamate N-acetyltransferase / amino-acid N-acetyltransferase: argJ.

Reaction sequence 9:
(1) D-Fructose 6-phosphate + D-Glyceraldehyde 3-phosphate <=> D-Erythrose 4-phosphate + D-Xylulose 5-phosphate (R01067, EC 2.2.1.1). Catalysed by transketolase: tkt (G5C33_12570).
(2) D-Erythrose 4-phosphate + D-Fructose 6-phosphate <=> Sedoheptulose 7-phosphate + D-Glyceraldehyde 3-phosphate. Sedoheptulose 7-phosphate + D-Glyceraldehyde 3-phosphate <=> D-Erythrose 4-phosphate + D-Fructose 6-phosphate (R08575, EC 2.2.1.2). Catalysed by transaldolase: fsa (G5C33_05310).
(3) Sedoheptulose 7-phosphate + D-Glyceraldehyde 3-phosphate <=> D-Ribose 5-phosphate + D-Xylulose 5-phosphate (R01641, EC 2.2.1.1). Catalysed by transketolase: tkt.
(4) D-Xylulose 5-phosphate <=> D-Ribulose 5-phosphate. D-Ribulose 5-phosphate <=> D-Xylulose 5-phosphate (R01529, EC 5.1.3.1). Catalysed by ribulose-phosphate 3-epimerase: G5C33_01805.
(5) D-Ribulose 5-phosphate <=> D-Ribose 5-phosphate. D-Ribose 5-phosphate <=> D-Ribulose 5-phosphate (R01056, EC 5.3.1.6). Catalysed by ribose 5-phosphate isomerase B: rpiB (G5C33_03450).

Reaction sequence 10:
(1) 3-Phospho-D-glycerate <=> 3-Phosphonooxypyruvate. 3-Phospho-D-glycerate + NAD+ <=> 3-Phosphonooxypyruvate + NADH + H+ (R01513, EC 1.1.1.95). Catalysed by D-3-phosphoglycerate dehydrogenase / 2-oxoglutarate reductase: G5C33_00625.
(2) 3-Phosphonooxypyruvate <=> O-Phospho-L-serine. O-Phospho-L-serine + 2-Oxoglutarate <=> 3-Phosphonooxypyruvate + L-Glutamate (R04173, EC 2.6.1.52). Catalysed by phosphoserine aminotransferase: G5C33_00630.
(3) O-Phospho-L-serine => L-Serine. O-Phospho-L-serine + H2O <=> L-Serine + Orthophosphate (R00582, EC 3.1.3.3). Catalysed by phosphoserine phosphatase: serB (G5C33_15180).

Reaction sequence 11:
(1) Oxaloacetate + Acetyl-CoA => Citrate. Citrate + CoA <=> Acetyl-CoA + H2O + Oxaloacetate (R00351, EC 2.3.3.1). Catalysed by citrate synthase: G5C33_12040.
(2) Citrate => Isocitrate. Citrate <=> cis-Aconitate + H2O (R01325, EC 4.2.1.3). Catalysed by aconitate hydratase: acnA (G5C33_05495). Then: Isocitrate <=> cis-Aconitate + H2O (R01900, EC 4.2.1.3). Catalysed by aconitate hydratase: acnA. Alternatively: Citrate <=> Isocitrate (R01324, EC 4.2.1.3). Catalysed by aconitate hydratase: acnA.
(3) Isocitrate => 2-Oxoglutarate. Isocitrate + NADP+ <=> Oxalosuccinate + NADPH + H+ (R01899, EC 1.1.1.42). Catalysed by isocitrate dehydrogenase: G5C33_09785. Then: Oxalosuccinate <=> 2-Oxoglutarate + CO2 (R00268, EC 1.1.1.42). Catalysed by isocitrate dehydrogenase: G5C33_09785. Alternatively: Isocitrate + NADP+ <=> 2-Oxoglutarate + CO2 + NADPH + H+ (R00267, EC 1.1.1.42). Catalysed by isocitrate dehydrogenase: G5C33_09785.

Reaction sequence 12:
(1) L-Glutamate => L-Glutamyl 5-phosphate. ATP + L-Glutamate <=> ADP + L-Glutamyl 5-phosphate (R00239, EC 2.7.2.11). Catalysed by glutamate 5-kinase: G5C33_08655.
(2) L-Glutamyl 5-phosphate => L-Glutamate 5-semialdehyde. L-Glutamate 5-semialdehyde + Orthophosphate + NADP+ <=> L-Glutamyl 5-phosphate + NADPH + H+ (R03313, EC 1.2.1.41). Catalysed by glutamate-5-semialdehyde dehydrogenase: G5C33_00735.
(3) L-Glutamate 5-semialdehyde => (S)-1-Pyrroline-5-carboxylate. L-Glutamate 5-semialdehyde <=> (S)-1-Pyrroline-5-carboxylate + H2O (R03314). Non-enzymatic.
(4) (S)-1-Pyrroline-5-carboxylate => L-Proline. L-Proline + NADP+ <=> (S)-1-Pyrroline-5-carboxylate + NADPH + H+ (R01251, EC 1.5.1.2). Catalysed by pyrroline-5-carboxylate reductase: proC (G5C33_07335).

Reaction sequence 13:
(1) Carbamoyl phosphate + L-Ornithine => L-Citrulline. Carbamoyl phosphate + L-Ornithine <=> Orthophosphate + L-Citrulline (R01398, EC 2.1.3.3). Catalysed by ornithine carbamoyltransferase: argF (G5C33_04470).
(2) L-Citrulline + L-Aspartate => N-(L-Arginino)succinate. ATP + L-Citrulline + L-Aspartate <=> AMP + Diphosphate + N-(L-Arginino)succinate (R01954, EC 6.3.4.5). Catalysed by argininosuccinate synthase: G5C33_17695.
(3) N-(L-Arginino)succinate => L-Arginine + Fumarate. N-(L-Arginino)succinate <=> Fumarate + L-Arginine (R01086, EC 4.3.2.1). Catalysed by argininosuccinate lyase: argH (G5C33_02345).

Reaction sequence 14:
(1) L-Serine => O-Acetyl-L-serine. L-Serine + Acetyl-CoA <=> O-Acetyl-L-serine + CoA (R00586, EC 2.3.1.30). Catalysed by serine O-acetyltransferase: G5C33_06515.
(2) O-Acetyl-L-serine + Hydrogen sulfide => L-Cysteine. O-Acetyl-L-serine + Hydrogen sulfide <=> L-Cysteine + Acetate (R00897, EC 2.5.1.47). Catalysed by cysteine synthase: G5C33_08350, cysK (G5C33_12985).

Reaction sequence 15:
(1) Chorismate <=> Prephenate (R01715, EC 5.4.99.5). Catalysed by chorismate mutase: G5C33_02855.
(2) Prephenate => Phenylpyruvate. Prephenate <=> Phenylpyruvate + H2O + CO2 (R01373, EC 4.2.1.51). Catalysed by prephenate dehydratase: G5C33_00650.
(3) Phenylpyruvate => L-Phenylalanine. L-Phenylalanine + 2-Oxoglutarate <=> Phenylpyruvate + L-Glutamate (R00694, EC 2.6.1.1, 2.6.1.9). Catalysed by aspartate aminotransferase: G5C33_01055; histidinol-phosphate aminotransferase: G5C33_00825, G5C33_13220.

Reaction sequence 16 (genes listed for only part of it):
(1) Pyruvate => (R)-2-Methylmalate. Reaction R07399. No gene is listed for this step.
(2) (R)-2-Methylmalate => 2-Methylmaleate. (R)-2-Methylmalate <=> 2-Methylmaleate + H2O (R03896, EC 4.2.1.35). Catalysed by 3-isopropylmalate/(R)-2-methylmalate dehydratase large subunit: G5C33_02900, leuC (G5C33_16405); 3-isopropylmalate/(R)-2-methylmalate dehydratase small subunit: leuD (G5C33_02895), leuD (G5C33_16395).
(3) 2-Methylmaleate => D-erythro-3-Methylmalate. 2-Methylmaleate + H2O <=> D-erythro-3-Methylmalate (R03898, EC 4.2.1.35). Catalysed by 3-isopropylmalate/(R)-2-methylmalate dehydratase large subunit: G5C33_02900, leuC; 3-isopropylmalate/(R)-2-methylmalate dehydratase small subunit: leuD.
(4) D-erythro-3-Methylmalate => 2-Oxobutanoate. 2-Oxobutanoate + CO2 + NADH + H+ <=> D-erythro-3-Methylmalate + NAD+ (R00994, EC 1.1.1.85). Catalysed by 3-isopropylmalate dehydrogenase: leuB (G5C33_04370).

Further reactions:
* L-Threonine => 2-Oxobutanoate. L-Threonine <=> 2-Oxobutanoate + Ammonia (R00996, EC 4.3.1.19). Catalysed by threonine dehydratase: G5C33_13405, G5C33_16935.
* L-Methionine => S-Adenosyl-L-methionine. Orthophosphate + Diphosphate + S-Adenosyl-L-methionine <=> ATP + L-Methionine + H2O (R00177, EC 2.5.1.6). Catalysed by S-adenosylmethionine synthetase: G5C33_03845.
* O-Phospho-L-homoserine => L-Threonine. O-Phospho-L-homoserine + H2O <=> L-Threonine + Orthophosphate (R01466, EC 4.2.3.1). Catalysed by threonine synthase: G5C33_00135.
* D-Fructose 6-phosphate <=> D-Fructose 1,6-bisphosphate. ATP + D-Fructose 6-phosphate <=> ADP + D-Fructose 1,6-bisphosphate (R00756, EC 2.7.1.11). Catalysed by 6-phosphofructokinase 2: G5C33_07525.
* D-Fructose 1,6-bisphosphate <=> D-Glyceraldehyde 3-phosphate. D-Fructose 1,6-bisphosphate <=> Glycerone phosphate + D-Glyceraldehyde 3-phosphate (R01068, EC 4.1.2.13). Catalysed by fructose-bisphosphate aldolase, class I: G5C33_12530.
* Prephenate => 3-(4-Hydroxyphenyl)pyruvate. Prephenate + NAD+ <=> 3-(4-Hydroxyphenyl)pyruvate + CO2 + NADH + H+ (R01728, EC 1.3.1.12). Catalysed by cyclohexadieny/prephenate dehydrogenase: G5C33_00820.
* 3-(4-Hydroxyphenyl)pyruvate => L-Tyrosine. L-Tyrosine + 2-Oxoglutarate <=> 3-(4-Hydroxyphenyl)pyruvate + L-Glutamate (R00734, EC 2.6.1.1, 2.6.1.9). Catalysed by aspartate aminotransferase: G5C33_01055; histidinol-phosphate aminotransferase: G5C33_00825, G5C33_13220.
* L-Arogenate => L-Tyrosine. L-Arogenate + NAD+ <=> L-Tyrosine + CO2 + NADH + H+ (R00732, EC 1.3.1.43). Catalysed by cyclohexadieny/prephenate dehydrogenase: G5C33_00820.
* L-Arogenate => L-Phenylalanine. L-Arogenate <=> L-Phenylalanine + H2O + CO2 (R00691, EC 4.2.1.51). Catalysed by prephenate dehydratase: G5C33_00650.
* D-Ribose 5-phosphate => 5-Phospho-alpha-D-ribose 1-diphosphate. ATP + D-Ribose 5-phosphate <=> AMP + 5-Phospho-alpha-D-ribose 1-diphosphate (R01049, EC 2.7.6.1). Catalysed by ribose-phosphate pyrophosphokinase: G5C33_00935.
* 3-Methyl-2-oxobutanoic acid => alpha-Isopropylmalate. alpha-Isopropylmalate + CoA <=> Acetyl-CoA + 3-Methyl-2-oxobutanoic acid + H2O (R01213, EC 2.3.3.13). Catalysed by 2-isopropylmalate synthase: leuA (G5C33_15245).
* alpha-Isopropylmalate => (2R,3S)-3-Isopropylmalate. (2R,3S)-3-Isopropylmalate <=> alpha-Isopropylmalate (R10170, EC 4.2.1.33). Catalysed by 3-isopropylmalate/(R)-2-methylmalate dehydratase large subunit: G5C33_02900, leuC; 3-isopropylmalate/(R)-2-methylmalate dehydratase small subunit: leuD.
* (2R,3S)-3-Isopropylmalate => 4-Methyl-2-oxopentanoate. (2R,3S)-3-Isopropylmalate + NAD+ <=> 4-Methyl-2-oxopentanoate + CO2 + NADH + H+ (R10052, EC 1.1.1.85). Catalysed by 3-isopropylmalate dehydrogenase: leuB.
* L-Aspartate <=> Oxaloacetate. L-Aspartate + 2-Oxoglutarate <=> Oxaloacetate + L-Glutamate (R00355, EC 2.6.1.1). Catalysed by aspartate aminotransferase: G5C33_01055.
* L-Aspartate => L-Asparagine. ATP + L-Aspartate + L-Glutamine + H2O <=> AMP + Diphosphate + L-Asparagine + L-Glutamate (R00578, EC 6.3.5.4). Catalysed by asparagine synthase (glutamine-hydrolysing): G5C33_13430.
* L-Glutamate => L-Glutamine. ATP + L-Glutamate + Ammonia <=> ADP + Orthophosphate + L-Glutamine (R00253, EC 6.3.1.2). Catalysed by glutamine synthetase: glnA (G5C33_15735).
* L-Glutamine => L-Glutamate. 2 L-Glutamate + NADP+ <=> L-Glutamine + 2-Oxoglutarate + NADPH + H+ (R00114, EC 1.4.1.13). Catalysed by glutamate synthase (NADPH) large chain: gltB (G5C33_02555); glutamate synthase (NADPH) small chain: G5C33_02545.
* L-Threonine <=> Glycine. L-Threonine <=> Glycine + Acetaldehyde (R00751, EC 4.1.2.48). Catalysed by threonine aldolase: G5C33_18925.
* Glycine <=> L-Serine. 5,10-Methylenetetrahydrofolate + Glycine + H2O <=> Tetrahydrofolate + L-Serine (R00945, EC 2.1.2.1). Catalysed by glycine hydroxymethyltransferase: G5C33_03445.
* L-Serine => Pyruvate. L-Serine <=> Pyruvate + Ammonia (R00220, EC 4.3.1.19). Catalysed by threonine dehydratase: G5C33_13405, G5C33_16935.
* (S)-1-Pyrroline-5-carboxylate => L-Proline. L-Proline + NAD+ <=> (S)-1-Pyrroline-5-carboxylate + NADH + H+ (R01248, EC 1.5.1.2). Catalysed by pyrroline-5-carboxylate reductase: proC.
* O-Phospho-L-serine => L-Cysteine. O-Phospho-L-serine + Hydrogen sulfide <=> L-Cysteine + Orthophosphate (R07274, EC 2.5.1.47). Catalysed by cysteine synthase: G5C33_08350, cysK.
* L-Phenylalanine => L-Tyrosine. Tetrahydrobiopterin + L-Phenylalanine + Oxygen <=> Dihydrobiopterin + L-Tyrosine + H2O (R01795, EC 1.14.16.1). Catalysed by phenylalanine-4-hydroxylase: G5C33_18040.
* L-Histidinol => L-Histidine. L-Histidinol + 2 NAD+ + H2O <=> L-Histidine + 2 NADH + 2 H+ (R01158, EC 1.1.1.23). Catalysed by histidinol dehydrogenase: hisD.
* L-Leucine <=> 4-Methyl-2-oxopentanoate. L-Leucine + 2-Oxoglutarate <=> 4-Methyl-2-oxopentanoate + L-Glutamate (R01090, EC 2.6.1.42). Catalysed by branched-chain amino acid aminotransferase: G5C33_07350, G5C33_16120.

Name of this pathway: Biosynthesis of amino acids - Stakelama tenebrarum
KEGG pathway spzr01230
Class: Pathway map

This map presents a modular architecture of the biosynthesis pathways of twenty amino acids, which may be viewed as consisting of the core part and its extensions. The core part is the KEGG module for conversion of three-carbon compounds from glyceraldehyde-3P to pyruvate, together with the pathways around serine and glycine. This KEGG module is the most conserved one in the KEGG MODULE database and is found in almost all the completely sequenced genomes. The extensions are the pathways containing the reaction modules RM001, RM033, RM032, and RM002 for biosynthesis of branched-chain amino acids (left) and basic amino acids (bottom), and the pathways for biosynthesis of histidine and aromatic amino acids (top right). It is interesting to note that the so-called essential amino acids that cannot be synthesized in human and other organisms generally appear in these extensions. Furthermore, the bottom extension of basic amino acids appears to be most divergent containing multiple pathways for lysine biosynthesis and multiple gene sets for arginine biosynthesis.

Modules complete in this genome:
* Valine/isoleucine biosynthesis, pyruvate => valine / 2-oxobutanoate => isoleucine (M00019)
* Serine biosynthesis, glycerate-3P => serine (M00020)
* Cysteine biosynthesis, serine => cysteine (M00021)
* Shikimate pathway, phosphoenolpyruvate + erythrose-4P => chorismate (M00022)
* Tryptophan biosynthesis, chorismate => tryptophan (M00023)
* Histidine biosynthesis, PRPP => histidine (M00026)
* Ornithine biosynthesis, glutamate => ornithine (M00028)
* Citrate cycle, first carbon oxidation, oxaloacetate => 2-oxoglutarate (M00010)
* Glycolysis, core module involving three-carbon compounds (M00002)
* PRPP biosynthesis, ribose-5P => PRPP (M00005)
* Pentose phosphate pathway, non-oxidative phase, fructose-6P => ribose-5P (M00007)
* Proline biosynthesis, glutamate => proline (M00015)
* Lysine biosynthesis, succinyl-DAP pathway, aspartate => lysine (M00016)
* Methionine biosynthesis, aspartate => homoserine => methionine (M00017)
* Threonine biosynthesis, aspartate => homoserine => threonine (M00018)
* Isoleucine biosynthesis, threonine => 2-oxobutanoate => isoleucine (M00570)
* Leucine biosynthesis, 2-oxoisovalerate => 2-oxoisocaproate (M00432)
* Arginine biosynthesis, ornithine => arginine (M00844)
